Methionine Metabolism in Klebsiella pneumoniae strain iKP_HM1190
Subsystem of iYL1228 strain model iKP_HM1190, a genome-scale metabolic model of Klebsiella pneumoniae strain iKP_HM1190. It holds 21 reactions and 21 genes.

1. Homoserine O-succinyltransferase, EC 2.3.1.46
   L-Homoserine + Succinyl-CoA -> CoA + O-Succinyl-L-homoserine  (cytosol)
   Genes: KPHM_03938

2. O-succinylhomoserine lyase (L-cysteine), EC 2.5.1.48
   L-Cysteine + O-Succinyl-L-homoserine -> L-Cystathionine + H+ + Succinate  (cytosol)
   Genes: KPHM_03782

3. Cystathionine g lyase, EC 4.4.1.1
   L-Cystathionine + H2O -> 2-Oxobutanoate + L-Cysteine + Ammonium  (cytosol)
   Genes: KPHM_02165

4. Cystathionine b-lyase, EC 4.4.1.8
   L-Cystathionine + H2O -> L-Homocysteine + Ammonium + Pyruvate  (cytosol)
   Genes: KPHM_04151 or KPHM_02148

5. Adenosylhomocysteinase, EC 3.3.1.1
   S-Adenosyl-L-homocysteine + H2O <-> Adenosine + L-Homocysteine  (cytosol)
   Genes: KPHM_01011

6. Homocysteine S-methyltransferase, EC 2.1.1, 2.1.1.10
   S-Adenosyl-L-methionine + L-Homocysteine -> S-Adenosyl-L-homocysteine + H+ + L-Methionine  (cytosol)
   Genes: KPHM_01378

7. S-adenosylhomocysteine nucleosidase, EC 3.2.2.9
   S-Adenosyl-L-homocysteine + H2O -> Adenine + S-Ribosyl-L-homocysteine  (cytosol)
   Genes: KPHM_00398

8. S-ribosylhomocysteine cleavage enzyme, EC 4.4.1.21
   S-Ribosyl-L-homocysteine -> 4,5-dihydroxy-2,3-pentanedione + L-Homocysteine  (cytosol)
   Genes: KPHM_03657

9. Homocysteine Methyltransferase, EC 2.1.1.10
   L-Homocysteine + S-Methyl-L-methionine -> H+ + 2 L-Methionine  (cytosol)
   Genes: KPHM_01378

10. Methionine adenosyltransferase, EC 2.5.1.6
   ATP C10H12N5O13P3 + H2O + L-Methionine -> S-Adenosyl-L-methionine + Phosphate + Diphosphate  (cytosol)
   Genes: KPHM_02191

11. Methionine synthase, EC 2.1.1.13
   5-Methyltetrahydrofolate + L-Homocysteine -> H+ + L-Methionine + 5,6,7,8-Tetrahydrofolate  (cytosol)
   Genes: KPHM_04226 or KPHM_03943

12. L-methionine-S-oxide reductase, EC 1.8.4.13, 1.8.4.14
   L-Methionine Sulfoxide + Reduced thioredoxin -> H2O + L-Methionine + Oxidized thioredoxin  (cytosol)
   Genes: (KPHM_03160 and KPHM_04183) or (KPHM_03160 and KPHM_02018)

13. L-methionine-R-sulfoxide reductase, EC 1.8.4.14
   L-methionine-R-sulfoxide + Reduced thioredoxin -> H2O + L-Methionine + Oxidized thioredoxin  (cytosol)
   Genes: (KPHM_02349 and KPHM_02018) or (KPHM_02349 and KPHM_04183)

14. 5-methylthioribose kinase, EC 2.7.1.100
   5-Methylthio-D-ribose + ATP C10H12N5O13P3 -> 5-Methylthio-5-deoxy-D-ribose 1-phosphate + ADP C10H12N5O10P2 + H+  (cytosol)
   Genes: KPHM_00844

15. 5-methylthioribose-1-phosphate isomerase, EC 5.3.1.23
   5-Methylthio-5-deoxy-D-ribose 1-phosphate <-> 5-Methylthio-5-deoxy-D-ribulose 1-phosphate  (cytosol)
   Genes: KPHM_00843

16. 5-Methylthio-5-deoxy-D-ribulose 1-phosphate dehydratase, EC 4.2.1.109
   5-Methylthio-5-deoxy-D-ribulose 1-phosphate -> 2,3-diketo-5-methylthio-1-phosphopentane + H2O  (cytosol)

17. 2;3-diketo-5-methylthiopentyl-1-phosphate enolase, EC 3.1.3.77, 5.3.2.5
   2,3-diketo-5-methylthio-1-phosphopentane -> 2-Hydroxy-3-keto-5-methylthiopentenyl-1-phosphate  (cytosol)

18. 2-hydroxy-3-keto-5-methylthiopentenyl-1-phosphate phosphatase, EC 3.1.3.77, 3.1.3.87
   H2O + 2-Hydroxy-3-keto-5-methylthiopentenyl-1-phosphate -> 1,2-Dihydroxy-5-(methylthio)pent-1-en-3-one + Phosphate  (cytosol)

19. Acireductone dioxygenase, EC 1.13.11.54
   1,2-Dihydroxy-5-(methylthio)pent-1-en-3-one + O2 -> 4-Methylthio-2-oxobutanoate + Formate + H+  (cytosol)

20. Methionine transaminase, EC 2.6.1.5, 2.6.1.57
   4-Methylthio-2-oxobutanoate + L-Glutamate -> 2-Oxoglutarate + H+ + L-Methionine  (cytosol)
   Genes: KPHM_03910 or KPHM_03978

21. Acireductone dioxygenase, EC 1.13.11.53
   1,2-Dihydroxy-5-(methylthio)pent-1-en-3-one + O2 -> Carbon monoxide + Formate + H+ + 3-methylthiopropionate  (cytosol)
   Genes: KPHM_00825

Genes: KPHM_01011, KPHM_00398, KPHM_03910, KPHM_03978, KPHM_00825, KPHM_02165, KPHM_04151, KPHM_02148, KPHM_01378, KPHM_03938, KPHM_02191, KPHM_04226, KPHM_03943, KPHM_03160, KPHM_04183, KPHM_02018, KPHM_02349, KPHM_00843, KPHM_00844, KPHM_03657, KPHM_03782